Pyrimidine synthesis in Enterococcus faecalis DAPTO 516
Subsystem of AGORA2 Enterococcus faecalis DAPTO 516, a genome-scale metabolic model of Enterococcus faecalis DAPTO 516, version 2.01. It holds 22 reactions and 18 genes.

1. Carbamoyl-Phosphate Synthase (Glutamine-Hydrolysing) (CBPS), EC 6.3.5.5
   2 ATP + L-glutamine + H2O + Bicarbonate → 2 ADP + Carbamoyl phosphate + L-glutamate + 2 H+ + phosphate  (cytosol)
   Genes: 749490.3.1320_1.peg or 749490.3.1321_4.peg

2. aspartate carbamoyltransferase (ASPCT), EC 2.1.3.2
   L-aspartate + Carbamoyl phosphate → N-Carbamoyl-L-aspartate + H+ + phosphate  (cytosol)
   Genes: 749490.3.1323_5.peg

3. Dihydroorotase (DHORTS), EC 3.5.2.3
   (S)-dihydroorotate + H2O ⇌ N-Carbamoyl-L-aspartate + H+  (cytosol)
   Genes: 749490.3.1322_6.peg

4. CTP Synthase (Glutamine) (CTPS2), EC 6.3.4.2
   ATP + L-glutamine + H2O + UTP → ADP + CTP + L-glutamate + 2 H+ + phosphate  (cytosol)
   Genes: 749490.3.209_19.peg

5. Fumarate dependent DHORD (DHORDfum), EC 1.3.98.1
   (S)-dihydroorotate + Fumarate → Orotate + Succinate  (cytosol)
   Genes: 749490.3.2076_8.peg or 749490.3.734_9.peg

6. Orotidine-5-phosphate pyrophosphate phosphoribosyltransferase (OROTPT), EC 2.4.2.10
   Orotate + 5-Phospho-alpha-D-ribose 1-diphosphate → Orotidine 5-phosphate + Diphosphate  (cytosol)
   Genes: 749490.3.1316_13.peg

7. Orotidine-5-Phosphate Decarboxylase (OMPDC), EC 4.1.1.23
   H+ + Orotidine 5-phosphate → CO2 + UMP  (cytosol)
   Genes: 749490.3.1317_14.peg

8. Uridine Kinase (ATP:Uridine) (URIK1), EC 2.7.1.213, 2.7.1.48
   ATP + Uridine → ADP + H+ + UMP  (cytosol)
   Genes: HMPREF9493_RS17720 or WP_002355702.1

9. cytidine kinase (dCTP:Cytidine) (URIK10), EC 2.7.1.48
   Cytidine + dCTP → CMP + dCDP + H+  (cytosol)
   Genes: HMPREF9493_RS17720

10. cytidine kinase (dUTP:Cytidine) (URIK11), EC 2.7.1.48
   Cytidine + dUTP → CMP + dUDP + H+  (cytosol)
   Genes: HMPREF9493_RS17720

11. cytidine kinase (dATP:Cytidine) (URIK12), EC 2.7.1.48
   Cytidine + dATP → CMP + dADP + H+  (cytosol)
   Genes: HMPREF9493_RS17720

12. cytidine kinase (dGTP:Cytidine) (URIK13), EC 2.7.1.48
   Cytidine + dGTP → CMP + dGDP + H+  (cytosol)
   Genes: HMPREF9493_RS17720

13. cytidine kinase (dTTP:Cytidine) (URIK14), EC 2.7.1.48
   Cytidine + dTTP → CMP + dTDP + H+  (cytosol)
   Genes: HMPREF9493_RS17720

14. uridine kinase (GTP:Uridine) (URIK2), EC 2.7.1.48
   GTP + Uridine → GDP + H+ + UMP  (cytosol)
   Genes: HMPREF9493_RS17720 or WP_002355702.1

15. uridine kinase (ITP:Uridine) (URIK3), EC 2.7.1.48
   ITP(3-) + Uridine → H+ + IDP(3-) + UMP  (cytosol)
   Genes: HMPREF9493_RS17720 or WP_002355702.1

16. uridine kinase (UTP:Uridine) (URIK4), EC 2.7.1.48
   Uridine + UTP → H+ + UDP + UMP  (cytosol)
   Genes: HMPREF9493_RS17720

17. uridine kinase (dCTP:Uridine) (URIK5), EC 2.7.1.48
   dCTP + Uridine → dCDP + H+ + UMP  (cytosol)
   Genes: HMPREF9493_RS17720

18. uridine kinase (dUTP:Uridine) (URIK6), EC 2.7.1.48
   dUTP + Uridine → dUDP + H+ + UMP  (cytosol)
   Genes: HMPREF9493_RS17720

19. uridine kinase (dATP:Uridine) (URIK7), EC 2.7.1.48
   dATP + Uridine → dADP + H+ + UMP  (cytosol)
   Genes: HMPREF9493_RS17720

20. uridine kinase (dGTP:Uridine) (URIK8), EC 2.7.1.48
   dGTP + Uridine → dGDP + H+ + UMP  (cytosol)
   Genes: HMPREF9493_RS17720

21. uridine kinase (dTTP:Uridine) (URIK9), EC 2.7.1.48
   dTTP + Uridine → dTDP + H+ + UMP  (cytosol)
   Genes: HMPREF9493_RS17720

22. yUMP synthetase (YUMPS), EC 4.2.1.70
   alpha-D-Ribose 5-phosphate + uracil ⇌ H2O + Pseudouridine 5-phosphate  (cytosol)
   Genes: (HMPREF9493_RS08310 and (HMPREF9493_RS03815 or HMPREF9493_RS05075)) or ((HMPREF9493_RS09525 or WP_002357624.1) and unknown gene and HMPREF9493_RS05500 and unknown gene and HMPREF9493_RS10395 and unknown gene)